Organism: Mus musculus
Category: Metabolic
Propagated by homology from PW041208

Description:
A triglyceride (TG, triacylglycerol, TAG, or triacylglyceride) is an ester derived from glycerol and three fatty acids. Triglycerides are the main constituents of body fat in humans and other animals, as well as vegetable fat. They are also present in the blood to enable the bidirectional transference of adipose fat and blood glucose from the liver, and are a major component of human skin oils. (Wikipedia) De novo biosynthesis of triglycerides is also known as the phosphatidic acid pathway, and it is mainly associated with the liver and adipose tissue. All membrane-localized enzymes are coloured dark green in the image. First, dihydroxyacetone phosphate (or glycerone phosphate) from glycolysis is used by the cytosolic enzyme glycerol-3-phosphate dehydrogenase [NAD(+)] to synthesize sn-glycerol 3-phosphate. Second, the mitochondrial outer membrane enzyme glycerol-3-phosphate acyltransferase esterifies an acyl-group to the sn-1 position of sn-glycerol 3-phosphate to form 1-acyl-sn-glycerol 3-phosphate (lysophosphatidic acid or LPA). The next three steps are localized to the endoplasmic reticulum membrane. The enzyme 1-acyl-sn-glycerol-3-phosphate acyltransferase converts LPA into phosphatidic acid (1,2-diacyl-sn-glycerol 3-phosphate) by esterifying an acyl-group to the sn-2 position of the glycerol backbone. Next, magnesium-dependent phosphatidate phosphatase catalyzes the conversion of phosphatidic acid into diacylglycerol. Last, the enzyme diacylglycerol O-acyltransferase synthesizes triacylglycerol from diacylglycerol and a fatty acyl-CoA.

Proteins:
Glycerol-3-phosphate dehydrogenase [NAD(+)], cytoplasmic (Gpd1, P13707)

Metabolites:
Anteisoheneicosanoyl-CoA; Coenzyme A; DG(i-20:0/a-21:0/0:0); Dihydroxyacetone phosphate; Glycerol 3-phosphate; Hydrogen Ion; Isoeicosanoyl-CoA; LysoPA(i-20:0/0:0); NAD; NADH; PA(i-20:0/a-21:0); Phosphate; Tetradecanoyl-CoA ; TG(i-20:0/a-21:0/14:0); Water

Reactions among these elements:
1. Dihydroxyacetone phosphate + NADH => Glycerol 3-phosphate + NAD; catalyst: Glycerol-3-phosphate dehydrogenase [NAD(+)], cytoplasmic (Gpd1)
2. Isoeicosanoyl-CoA + Glycerol 3-phosphate => Coenzyme A + LysoPA(i-20:0/0:0); catalyst: Glycerol-3-phosphate acyltransferase (Gpam)
3. LysoPA(i-20:0/0:0) + Anteisoheneicosanoyl-CoA => Coenzyme A + PA(i-20:0/a-21:0); catalyst: 1-Acyl-sn-glycerol-3-phosphate acyltransferase
4. PA(i-20:0/a-21:0) + Water => DG(i-20:0/a-21:0/0:0) + Phosphate; catalyst: Phosphatidate phosphatase
5. DG(i-20:0/a-21:0/0:0) + Tetradecanoyl-CoA  => TG(i-20:0/a-21:0/14:0) + Coenzyme A; catalyst: Diacylglycerol O-acyltransferase

Pathway: De Novo Triacylglycerol Biosynthesis TG(i-20:0/a-21:0/14:0) (PW149434)